L_lactis_NZ9000 (DriesClose/Validation-PaRMMoSaHN): glycogen biosynthesis III (from alpha-maltose 1-phosphate)
Organism: an organism or community that the file does not name
10 reactions and 5 genes.

1. alpha-D-Glucose 1-phosphate 1,6-phosphomutase, EC 5.4.2.2, 2.7.5.1
   Glucose-1-phosphate ⇌ D-glucose-6-phosphate  (cytosol)

2. D-Ribose 1,5-phosphomutase, EC 5.4.2.7, 2.7.5.6
   Ribose 1-phosphate ⇌ ribose-5-phosphate  (cytosol)
   Genes: KDHFCO_08300

3. Maltose alpha-D-glucosylmutase, EC 5.4.99.16
   Maltose ⇌ TRHL  (cytosol)
   Genes: KDHFCO_03915 or KDHFCO_03925 or KDHFCO_03930

4. Maltose alpha-D-glucosylmutase, EC 5.4.99.16
   alpha-Maltose ⇌ TRHL  (cytosol)
   Genes: KDHFCO_03915 or KDHFCO_03925 or KDHFCO_03930

5. Maltose alpha-D-glucosylmutase, EC 5.4.99.16
   beta-Maltose ⇌ TRHL  (cytosol)
   Genes: KDHFCO_03915 or KDHFCO_03925 or KDHFCO_03930

6. alpha-D-Hexose 1-phosphate 1,6-phosphomutase, EC 5.4.2.2, 2.7.5.1
   alpha-D-Hexose 1-phosphate ⇌ alpha-D-Hexose 6-phosphate  (cytosol)

7. 1,4-alpha-glucan branching enzyme (glycogen -> bglycogen), EC 2.4.1.18
   branching glycogen → Glycogen  (cytosol)
   Genes: KDHFCO_00840

8. 1,4-alpha-glucan branching enzyme, EC 2.4.1.18
   Amylose ⇌ Glycogen  (cytosol)
   Genes: KDHFCO_00840

9. alpha-D-glucose 1,6-phosphomutase, EC 5.4.2.2, 2.7.5.1
   Glucose-1-phosphate ⇌ beta-D-Glucose 6-phosphate  (cytosol)

10. D-Ribose 1,5-phosphomutase, EC 5.4.2.7, 2.7.5.6
   Ribose 1-phosphate ⇌ alpha-D-Ribose 5-phosphate  (cytosol)
   Genes: KDHFCO_08300

Genes: KDHFCO_08300, KDHFCO_03915, KDHFCO_03925, KDHFCO_03930, KDHFCO_00840